One subsystem of Lactobacillus plantarum strain NAB1 (Tjmoutinho/Lactobacillus), a genome-scale metabolic model of Lactiplantibacillus plantarum: 4 reactions and 4 genes.
The model file names no subsystems; reactions are grouped by the subsystem or pathway that their identifiers have in BiGG, VMH, KEGG or MetaCyc, so a group may be only a fragment of its pathway.

- H2O + N-Acetyl-beta-alanine ⇌ Acetate + beta-Alanine in the cytosol. N-Acetyl-beta-alanine amidohydrolase (EC 3.5.1.21), encoded by 1590_._226_._peg_._2018.
- NADH + 2 H+ + beta-Alanine ⇌ H2O + NAD + 3-Aminopropanal in the cytosol. 3-aminopropanal:NAD+ oxidoreductase (EC 1.2.1.-, 1.2.1.19, 1.2.1.3), encoded by 1590_._226_._peg_._2896.
- beta-Alanyl-CoA ⇌ NH3 + Acrylyl-CoA in the cytosol. beta-alanyl-CoA ammonia-lyase (acryloyl-CoA-forming) (EC 4.3.1.6), encoded by 1590_._226_._peg_._1816.
- L-Aspartate + H+ → CO2 + beta-Alanine in the cytosol. L-aspartate 1-carboxy-lyase (beta-alanine-forming) (EC 4.1.1.11, 4.1.1.15), encoded by 1590_._226_._peg_._3261.

Genes: 1590_._226_._peg_._2018, 1590_._226_._peg_._1816, 1590_._226_._peg_._3261, 1590_._226_._peg_._2896

Subsystem: beta-Alanine metabolism